pyridoxal 5'-phosphate biosynthesis I in Phenylobacterium zucineum
Subsystem of Phenylobacterium-zucineum (paromita98/RECONSTRUCTION-OF-GENOME-SCALE-METABOLIC-MODEL), a genome-scale metabolic model of Phenylobacterium zucineum. It holds 13 reactions and 6 genes.

- H2O + O2 + Pyridoxamine phosphate => H2O2 + NH3 + Pyridoxal phosphate in the cytosol. Pyridoxamine-5'-phosphate:oxygen oxidoreductase (deaminating) (EC 1.4.3.5), encoded by NC_011144_1_3140603_3139947.
- NAD + Pyridoxine phosphate <=> H+ + NADH + Pyridoxal phosphate in the cytosol. pyridoxine 5'-phosphate oxidase (anaerboic (EC 1.4.3.5), encoded by NC_011144_1_3140603_3139947.
- H2O + O2 + PM => H2O2 + NH3 + Pyridoxal in the cytosol. Pyridoxamine:oxygen oxidoreductase (deaminating) (EC 1.4.3.5), encoded by NC_011144_1_3140603_3139947.
- O2 + Pyridoxol => H2O2 + Pyridoxal in the cytosol. Pyridoxine:oxygen oxidoreductase (deaminating) (EC 1.4.3.5), encoded by NC_011144_1_1264871_1266499 or NC_011144_1_3140603_3139947.
- H2O + NAD + D-Erythrose4-phosphate <=> 2 H+ + NADH + 4-Phosphoerythronate in the cytosol. D-erythrose 4-phosphate:NAD+ oxidoreductase (EC 1.2.1.72), encoded by NC_011144_1_3621700_3622704.
- NAD + 4-Phosphoerythronate <=> H+ + NADH + 2-Oxo-3-hydroxy-4-phosphobutanoate in the cytosol. 4-phospho-D-erythronate:NAD+ 2-oxidoreductase (EC 1.1.1.290), no gene assigned.
- 2-Oxoglutarate + 4-(Phosphonooxy)-threonine <=> L-Glutamate + 2-Oxo-3-hydroxy-4-phosphobutanoate in the cytosol. O-Phospho-4-hydroxy-L-threonine:2-oxoglutarate aminotransferase (EC 2.6.1.52), no gene assigned.
- 2-Oxoglutarate + phosphoserine <=> L-Glutamate + 3-Phosphonooxypyruvate in the cytosol. 3-Phosphoserine:2-oxoglutarate aminotransferase (EC 2.6.1.52), no gene assigned.
- Pyruvate + H+ + Glyceraldehyde3-phosphate => CO2 + 1-deoxy-D-xylulose5-phosphate in the cytosol. 1-Deoxy-D-xylulose-5-phosphate pyruvate-lyase (carboxylating) (EC 2.2.1.7, 4.1.3.37), encoded by NC_011144_1_1004549_1006450.
- 1-deoxy-D-xylulose5-phosphate + 3-Amino-2-oxopropyl phosphate => H+ + 2 H2O + Phosphate + Pyridoxine phosphate in the cytosol. pyridoxine 5'-phosphate synthase (EC 2.6.99.2), encoded by NC_011144_1_2103461_2102712.
- O2 + Pyridoxine phosphate => H2O2 + Pyridoxal phosphate in the cytosol. Pyridoxine 5-phosphate:oxygen oxidoreductase (deaminating) (EC 1.4.3.5), encoded by NC_011144_1_3140603_3139947.
- NAD + 4-(Phosphonooxy)-threonine <=> H+ + NADH + 2-Amino-3-oxo-4-phosphonooxybutyrate in the cytosol. NAD-dependent threonine 4-phosphate dehydrogenase (EC 1.1.1.262), encoded by NC_011144_1_1917590_1918561.
- NAD + 4-(Phosphonooxy)-threonine => CO2 + NADH + 3-Amino-2-oxopropyl phosphate in the cytosol. 4-(phosphonooxy)threonine:NAD oxidoreductase (EC 1.1.1.262), encoded by NC_011144_1_1917590_1918561.

Genes: NC_011144_1_3140603_3139947, NC_011144_1_1264871_1266499, NC_011144_1_3621700_3622704, NC_011144_1_1004549_1006450, NC_011144_1_1917590_1918561, NC_011144_1_2103461_2102712